1912855.5 (emmamglass/ProbioticsAndWomensHealth): One carbon pool by folate
Organism: Faecalimonas umbilicata
14 reactions and 14 genes.
The model file names no subsystems; reactions are grouped by the subsystem or pathway that their identifiers have in BiGG, VMH, KEGG or MetaCyc, so a group may be only a fragment of its pathway.
Gene identifiers with a prefix, such as csci:HDCHBGLK_02959, appear to be sequence matches in KEGG and can belong to other species.

reaction | equation | compartment | EC | gene rule | PMID
rxn32228_c: 5-Formyltetrahydrofolate Cyclo-Ligase | 5-Formyltetrahydrofolate + ATP => 5-10-Methenyltetrahydrofolate + ADP + Phosphate | cytosol | 6.3.3.2 | csci:HDCHBGLK_02959 or rum:CK1_06990 | -
rxn35246_c: Methenyltetrahydrofolate Cyclohydrolase | H+ + 10-Formyltetrahydrofolate <=> H2O + 5-10-Methenyltetrahydrofolate | cytosol | 3.5.4.9 | ehl:EHLA_1669 | -
rxn32777_c: Methylenetetrahydrofolate Dehydrogenase (Nadp+) | NADPH + 5-10-Methenyltetrahydrofolate <=> NADP + 5-10-Methylenetetrahydrofolate | cytosol | 1.5.1.5 | ehl:EHLA_1669 | -
rxn35346_c: 5-Methyltetrahydrofolate:Nad+ Oxidoreductase | NADH + H+ + 5-10-Methylenetetrahydrofolate <=> NAD + 5-Methyltetrahydrofolate | cytosol | 1.5.1.20 | bbar:RHAL1_02630 or rto:RTO_19830 | -
rxn31870_c: 5,10-methylenetetrahydrofolate reductase (FADH)-(NADP) | NADPH + H+ + 5-10-Methylenetetrahydrofolate <=> NADP + 5-Methyltetrahydrofolate | cytosol | 1.5.1.20 | bbar:RHAL1_02630 or rto:RTO_19830 | -
rxn35343_c: N2-Formyl-N1-(5-phospho-D-ribosyl)glycinamide formyltransferase | 2 H+ + Tetrahydrofolate + N-Formyl-GAR <=> H2O + 5-10-Methenyltetrahydrofolate + GAR | cytosol | 2.1.2.2 | csci:HDCHBGLK_02218 | -
rxn30128_c: 10-Formyltetrahydrofolate:L-methionyl-tRNA N-formyltransferase | 10-Formyltetrahydrofolate + L-Methionyl-tRNA <=> Tetrahydrofolate + N-Formylmethionyl-tRNA + H+ | cytosol | 2.1.2.9 | srb:P148_SR1C001G0826 or tmr:Tmar_0918 or eat:EAT1b_2867 or csci:HDCHBGLK_01843 | -
rxn12649_c: 5,6,7,8-Tetrahydrofolate:Nadp+ Oxidoreductase | Folate + 2 NADPH + 2 H+ <=> 2 NADP + Tetrahydrofolate | cytosol | 1.5.1.3 | rob:CK5_02970 or dml:Dmul_17300 or magq:MGMAQ_1565 | -
rxn30104_c: 5,6,7,8-tetrahydrofolate:NADP+ oxidoreductase | NADP + Tetrahydrofolate <=> NADPH + H+ + Dihydrofolate | cytosol | 1.5.1.3 | rob:CK5_02970 or dml:Dmul_17300 or magq:MGMAQ_1565 | -
rxn01601_c: Dihydrofolate:NAD+ oxidoreductase | Dihydrofolate + NAD <=> NADH + H+ + Folate | cytosol | 1.5.1.3 | rob:CK5_02970 or dml:Dmul_17300 or magq:MGMAQ_1565 | -
rxn14120_c: 5,6,7,8-Tetrahydrofolate:NAD+ oxidoreductase | 2 NAD + Tetrahydrofolate <=> 2 NADH + 2 H+ + Folate | cytosol | 1.5.1.3 | rob:CK5_02970 or dml:Dmul_17300 or magq:MGMAQ_1565 | -
rxn01602_c: Dihydrofolate:NADP+ oxidoreductase | NADP + Dihydrofolate <=> NADPH + H+ + Folate | cytosol | 1.5.1.3 | rob:CK5_02970 or dml:Dmul_17300 or magq:MGMAQ_1565 | -
rxn32434_c: 5,6,7,8-Tetrahydrofolate:NAD+ oxidoreductase | NADH + H+ + Dihydrofolate <=> NAD + Tetrahydrofolate | cytosol | 1.5.1.3 | rob:CK5_02970 or dml:Dmul_17300 or magq:MGMAQ_1565 | -
rxn31923_c: Formate--Tetrahydrofolate Ligase | ATP + Formate + Tetrahydrofolate <=> ADP + Phosphate + 10-Formyltetrahydrofolate | cytosol | 6.3.4.3 | csci:HDCHBGLK_02942 | -